Organism: Homo sapiens
Category: Metabolite Pathway / Metabolic

Description:
A triglyceride (TG, triacylglycerol, TAG, or triacylglyceride) is an ester derived from glycerol and three fatty acids. Triglycerides are the main constituents of body fat in humans and other animals, as well as vegetable fat. They are also present in the blood to enable the bidirectional transference of adipose fat and blood glucose from the liver, and are a major component of human skin oils. (Wikipedia) De novo biosynthesis of triglycerides is also known as the phosphatidic acid pathway, and it is mainly associated with the liver and adipose tissue. All membrane-localized enzymes are coloured dark green in the image. First, dihydroxyacetone phosphate (or glycerone phosphate) from glycolysis is used by the cytosolic enzyme glycerol-3-phosphate dehydrogenase [NAD(+)] to synthesize sn-glycerol 3-phosphate. Second, the mitochondrial outer membrane enzyme glycerol-3-phosphate acyltransferase esterifies an acyl-group to the sn-1 position of sn-glycerol 3-phosphate to form 1-acyl-sn-glycerol 3-phosphate (lysophosphatidic acid or LPA). The next three steps are localized to the endoplasmic reticulum membrane. The enzyme 1-acyl-sn-glycerol-3-phosphate acyltransferase converts LPA into phosphatidic acid (1,2-diacyl-sn-glycerol 3-phosphate) by esterifying an acyl-group to the sn-2 position of the glycerol backbone. Next, magnesium-dependent phosphatidate phosphatase catalyzes the conversion of phosphatidic acid into diacylglycerol. Last, the enzyme diacylglycerol O-acyltransferase synthesizes triacylglycerol from diacylglycerol and a fatty acyl-CoA.

Reactions and transport:
1. NADH + Dihydroxyacetone phosphate + Hydrogen Ion => NAD + Glycerol 3-phosphate; catalysed by Glycerol-3-phosphate dehydrogenase [NAD(+)], cytoplasmic (GPD1)
2. Eicosanoyl-CoA + Glycerol 3-phosphate => Coenzyme A + LPA(20:0/0:0); catalysed by Glycerol-3-phosphate acyltransferase 1, mitochondrial (GPAM)
3. LPA(20:0/0:0) + Tetradecanoyl-CoA => Coenzyme A + PA(20:0/14:0); catalysed by 1-acyl-sn-glycerol-3-phosphate acyltransferase alpha (AGPAT1)
4. Water + PA(20:0/14:0) => DG(20:0/14:0/0:0) + Phosphate; catalysed by Phosphatidate phosphatase LPIN1 (LPIN1)
5. Anteisopentadecanoyl-CoA + DG(20:0/14:0/0:0) => Coenzyme A + TG(20:0/14:0/a-15:0); catalysed by Diacylglycerol O-acyltransferase 1 (DGAT1)

Linked pathways:
Glycolysis via Dihydroxyacetone phosphate

Proteins:
Glycerol-3-phosphate acyltransferase 1, mitochondrial (GPAM, Q9HCL2); Glycerol-3-phosphate dehydrogenase [NAD(+)], cytoplasmic (GPD1, P21695); 1-acyl-sn-glycerol-3-phosphate acyltransferase alpha (AGPAT1, Q99943); Diacylglycerol O-acyltransferase 1 (DGAT1, O75907); Phosphatidate phosphatase LPIN1 (LPIN1, Q14693)

Metabolites:
Anteisopentadecanoyl-CoA; Coenzyme A; DG(20:0/14:0/0:0); Dihydroxyacetone phosphate; Eicosanoyl-CoA; Glycerol 3-phosphate; Hydrogen Ion; LPA(20:0/0:0); NAD; NADH; PA(20:0/14:0); Phosphate; TG(20:0/14:0/a-15:0); Tetradecanoyl-CoA; Water

References:
PMID 18238778, PMID 21873652, PMID 16214399, PMID 8944226, PMID 24549054, PMID 7772607, PMID 14702039, PMID 17974005

Pathway: De Novo Triacylglycerol Biosynthesis TG(20:0/14:0/a-15:0) (SMP0033654, PW034556)